A KEGG organism pathway
Organism: Xanthomonas sp. SI (Prokaryotes > Bacteria > other Gammaproteobacteria > Xanthomonas)
Projected from a reference pathway through KEGG orthologs, so not all of it need apply to this organism.
Only part of this genome's gene assignments is listed here. (part 2 of 2)

[Further reactions]
  L-Glutamate <=> L-Glutamine. 2 L-Glutamate + NADP+ <=> L-Glutamine + 2-Oxoglutarate + NADPH + H+ (R00114, EC 1.4.1.13). Catalysed by glutamate synthase (NADPH) large chain: gltB; glutamate synthase (NADPH) small chain: HEP75_00193.
  L-Glutamate <=> 2-Oxoglutarate. L-Glutamate + NAD+ + H2O <=> 2-Oxoglutarate + Ammonia + NADH + H+ (R00243, EC 1.4.1.2). Catalysed by glutamate dehydrogenase: HEP75_02613.
  2-Oxoglutarate <=> Succinyl-CoA. 2-Oxoglutarate + CoA + NAD+ <=> Succinyl-CoA + CO2 + NADH + H+ (R08549, EC 1.2.1.105). Catalysed by 2-oxoglutarate dehydrogenase E1 component: HEP75_02642; dihydrolipoyl dehydrogenase: HEP75_02644, lpdA; 2-oxoglutarate dehydrogenase E2 component (dihydrolipoamide succinyltransferase): HEP75_02643.
  4-Aminobutanoate <=> Succinate semialdehyde. 4-Aminobutanoate + 2-Oxoglutarate <=> Succinate semialdehyde + L-Glutamate (R01648, EC 2.6.1.19). Catalysed by 4-aminobutyrate aminotransferase / (S)-3-amino-2-methylpropionate transaminase / 5-aminovalerate transaminase: HEP75_02030.
  L-Glutamate <=> L-Glutamyl-tRNA(Glu). tRNA(Glu) + L-Glutamate + ATP <=> L-Glutamyl-tRNA(Glu) + Diphosphate + AMP (R05578, EC 6.1.1.17). Catalysed by glutamyl-tRNA synthetase: HEP75_01469.
  L-Glutamyl-tRNA(Glu) <=> (S)-4-Amino-5-oxopentanoate. L-Glutamyl-tRNA(Glu) + NADPH + H+ <=> (S)-4-Amino-5-oxopentanoate + tRNA(Glu) + NADP+ (R04109, EC 1.2.1.70). Catalysed by glutamyl-tRNA reductase: HEP75_03306.
  (S)-4-Amino-5-oxopentanoate <=> 5-Aminolevulinate. 5-Aminolevulinate <=> (S)-4-Amino-5-oxopentanoate (R02272, EC 5.4.3.8). Catalysed by glutamate-1-semialdehyde 2,1-aminomutase: HEP75_00894.
  5-Aminolevulinate <=> Porphobilinogen. 2 5-Aminolevulinate <=> Porphobilinogen + 2 H2O (R00036, EC 4.2.1.24). Catalysed by porphobilinogen synthase: HEP75_00370.
  Porphobilinogen <=> Hydroxymethylbilane. 4 Porphobilinogen + H2O <=> Hydroxymethylbilane + 4 Ammonia (R00084, EC 2.5.1.61). Catalysed by hydroxymethylbilane synthase: HEP75_00715.
  Hydroxymethylbilane <=> Uroporphyrinogen III. Hydroxymethylbilane <=> Uroporphyrinogen III + H2O (R03165, EC 4.2.1.75). Catalysed by uroporphyrinogen-III synthase: HEP75_00255.
  Uroporphyrinogen III <=> Precorrin 2. 2 S-Adenosyl-L-methionine + Uroporphyrinogen III <=> 2 S-Adenosyl-L-homocysteine + Precorrin 2 (R03194, EC 2.1.1.107). Catalysed by uroporphyrin-III C-methyltransferase / precorrin-2 dehydrogenase / sirohydrochlorin ferrochelatase: HEP75_01011; uroporphyrin-III C-methyltransferase: HEP75_00699; uroporphyrin-III C-methyltransferase: HEP75_00254.
  Precorrin 2 <=> Sirohydrochlorin. Precorrin 2 + NAD+ <=> Sirohydrochlorin + NADH + H+ (R03947, EC 1.3.1.76). Catalysed by uroporphyrin-III C-methyltransferase / precorrin-2 dehydrogenase / sirohydrochlorin ferrochelatase: HEP75_01011.
  Isocitrate <=> Glyoxylate. Isocitrate <=> Succinate + Glyoxylate (R00479, EC 4.1.3.1). Catalysed by isocitrate/methylisocitrate lyase: aceA.
  Isocitrate <=> 2-Oxoglutarate. Isocitrate + NAD+ <=> 2-Oxoglutarate + CO2 + NADH + H+ (R00709, EC 1.1.1.41). Catalysed by isocitrate dehydrogenase (NAD+): icd (HEP75_03194).
  3-Phospho-D-glycerate <=> 3-Phosphonooxypyruvate. 3-Phospho-D-glycerate + NAD+ <=> 3-Phosphonooxypyruvate + NADH + H+ (R01513, EC 1.1.1.95). Catalysed by D-3-phosphoglycerate dehydrogenase / 2-oxoglutarate reductase: serA (HEP75_02218).
  D-Fructose 6-phosphate <=> D-Fructose 1,6-bisphosphate. Diphosphate + D-Fructose 6-phosphate <=> Orthophosphate + D-Fructose 1,6-bisphosphate (R00764, EC 2.7.1.90). Catalysed by ATP-dependent phosphofructokinase / diphosphate-dependent phosphofructokinase: HEP75_00875.
  D-Ribose 5-phosphate <=> 5-Phospho-alpha-D-ribose 1-diphosphate. ATP + D-Ribose 5-phosphate <=> AMP + 5-Phospho-alpha-D-ribose 1-diphosphate (R01049, EC 2.7.6.1). Catalysed by ribose-phosphate pyrophosphokinase: prsA (HEP75_03301).
  Hydrogen sulfide + O-Acetyl-L-serine <=> Acetate + L-Cysteine. O-Acetyl-L-serine + Hydrogen sulfide <=> L-Cysteine + Acetate (R00897, EC 2.5.1.47). Catalysed by cysteine synthase: cysK (HEP75_01010), HEP75_03643.
  L-Serine <=> 5,10-Methylenetetrahydromethanopterin. L-Serine + 5,6,7,8-Tetrahydromethanopterin <=> 5,10-Methylenetetrahydromethanopterin + Glycine + H2O (R09099, EC 2.1.2.1). Catalysed by glycine hydroxymethyltransferase: glyA.
  2-Phospho-D-glycerate <=> 3-Phospho-D-glycerate (R01518, EC 5.4.2.11). Catalysed by 2,3-bisphosphoglycerate-dependent phosphoglycerate mutase: gpmA (HEP75_01439).
  alpha-D-Glucose 6-phosphate <=> beta-D-Fructose 6-phosphate (R02740, EC 5.3.1.9). Catalysed by glucose-6-phosphate isomerase: HEP75_02175.
  Homogentisate <=> 4-Maleylacetoacetate. Homogentisate + Oxygen <=> 4-Maleylacetoacetate (R02519, EC 1.13.11.5). Catalysed by homogentisate 1,2-dioxygenase: HEP75_03917.
  4-Maleylacetoacetate <=> 4-Fumarylacetoacetate (R03181, EC 5.2.1.2). Catalysed by maleylacetoacetate isomerase: HEP75_03625.
  3-Fumarylpyruvate <=> Fumarate + Pyruvate. 3-Fumarylpyruvate + H2O <=> Fumarate + Pyruvate (R01085, EC 3.7.1.20). Catalysed by fumarylpyruvate hydrolase: HEP75_01038.
  Formaldehyde <=> S-(Hydroxymethyl)glutathione. Glutathione + Formaldehyde <=> S-(Hydroxymethyl)glutathione (R06982, EC 4.4.1.22). Catalysed by S-(hydroxymethyl)glutathione synthase: HEP75_00789.
  S-(Hydroxymethyl)glutathione <=> S-Formylglutathione. S-(Hydroxymethyl)glutathione + NAD+ <=> S-Formylglutathione + NADH + H+ (R06983, EC 1.1.1.284). Catalysed by S-(hydroxymethyl)glutathione dehydrogenase / alcohol dehydrogenase: HEP75_00788, adhC (HEP75_03457).
  S-Formylglutathione <=> Formate. S-Formylglutathione + H2O <=> Formate + Glutathione (R00527, EC 3.1.2.12). Catalysed by S-formylglutathione hydrolase: HEP75_00790.
  D-Gluconic acid <=> 6-Phospho-D-gluconate. ATP + D-Gluconic acid <=> ADP + 6-Phospho-D-gluconate (R01737, EC 2.7.1.12). Catalysed by gluconokinase: HEP75_04252.
  D-Gluconic acid <=> 2-Keto-D-gluconic acid. D-Gluconic acid + NADP+ <=> 2-Keto-D-gluconic acid + NADPH + H+ (R01739, EC 1.1.1.215). Catalysed by glyoxylate/hydroxypyruvate/2-ketogluconate reductase: HEP75_02719.
  2-Dehydro-3-deoxy-D-gluconate <=> (4S)-4,6-Dihydroxy-2,5-dioxohexanoate. 2-Dehydro-3-deoxy-D-gluconate + NAD+ <=> (4S)-4,6-Dihydroxy-2,5-dioxohexanoate + NADH + H+ (R01542, EC 1.1.1.127). Catalysed by 2-dehydro-3-deoxy-D-gluconate 5-dehydrogenase: kduD (HEP75_00092).
  L-Aspartate 4-semialdehyde <=> (2S,4S)-4-Hydroxy-2,3,4,5-tetrahydrodipicolinate. L-Aspartate 4-semialdehyde + Pyruvate <=> (2S,4S)-4-Hydroxy-2,3,4,5-tetrahydrodipicolinate + H2O (R10147, EC 4.3.3.7). Catalysed by 4-hydroxy-tetrahydrodipicolinate synthase: dapA (HEP75_00657), HEP75_02151.
  3-Hydroxypimeloyl-CoA <=> 3-Oxopimeloyl-CoA. 3-Hydroxypimeloyl-CoA + NAD+ <=> 3-Oxopimeloyl-CoA + NADH + H+ (R05305, EC 1.1.1.35). Catalysed by 3-hydroxyacyl-CoA dehydrogenase / enoyl-CoA hydratase / 3-hydroxybutyryl-CoA epimerase: HEP75_02890; 3-hydroxyacyl-CoA dehydrogenase: fadB.
  3-Oxopimeloyl-CoA <=> Glutaryl-CoA. 3-Oxopimeloyl-CoA + CoA <=> Glutaryl-CoA + Acetyl-CoA (R05586, EC 2.3.1.16). Catalysed by acetyl-CoA acyltransferase: fadA.
  Xanthine <=> Urate. Xanthine + NAD+ + H2O <=> Urate + NADH + H+ (R02103, EC 1.17.1.4). Catalysed by xanthine dehydrogenase YagR molybdenum-binding subunit: HEP75_01485; xanthine dehydrogenase YagS FAD-binding subunit: HEP75_01486; xanthine dehydrogenase small subunit: HEP75_01007; xanthine dehydrogenase large subunit: HEP75_01008.
  5-Hydroxyisourate <=> 5-Hydroxy-2-oxo-4-ureido-2,5-dihydro-1H-imidazole-5-carboxylate. 5-Hydroxyisourate + H2O <=> 5-Hydroxy-2-oxo-4-ureido-2,5-dihydro-1H-imidazole-5-carboxylate (R06601, EC 3.5.2.17). Catalysed by 5-hydroxyisourate hydrolase: uraH (HEP75_01006).
  (S)-Allantoin <=> Allantoate. (S)-Allantoin + H2O <=> Allantoate (R02425, EC 3.5.2.5). Catalysed by allantoinase: HEP75_01002.
  Ammonia <=> L-Glutamine. ATP + L-Glutamate + Ammonia <=> ADP + Orthophosphate + L-Glutamine (R00253, EC 6.3.1.2). Catalysed by glutamine synthetase: HEP75_00243, HEP75_01642, HEP75_01644.
  Allantoate <=> (S)-Ureidoglycine. Allantoate + H2O <=> (S)-Ureidoglycine + Ammonia + CO2 (R02423, EC 3.5.3.9). Catalysed by allantoate deiminase: HEP75_01000.
  Acrylic acid <=> Acrylamide. Acrylic acid + Ammonia <=> Acrylamide + H2O (R05551, EC 3.5.1.4). Catalysed by amidase: HEP75_03249.
  3'-Phosphoadenylyl sulfate <=> Adenylyl sulfate. 3'-Phosphoadenylyl sulfate + H2O <=> Adenylyl sulfate + Orthophosphate (R00508, EC 3.1.3.7). Catalysed by 3'(2'), 5'-bisphosphate nucleotidase: HEP75_01235.
  O-Succinyl-L-homoserine + Hydrogen sulfide <=> L-Homocysteine + Succinate (R01288, EC 2.5.1.48). Catalysed by cystathionine gamma-synthase: HEP75_01268.
  Thiosulfate <=> Sulfite. Thiosulfate + Cyanide ion <=> Sulfite + Thiocyanate (R01931, EC 2.8.1.1). Catalysed by thiosulfate/3-mercaptopyruvate sulfurtransferase: HEP75_01613.
  D-Glucose 1-phosphate <=> UDP-glucose. UTP + D-Glucose 1-phosphate <=> Diphosphate + UDP-glucose (R00289, EC 2.7.7.9). Catalysed by UTP--glucose-1-phosphate uridylyltransferase: HEP75_02506.
  UDP-glucose <=> UDP-glucuronate. UDP-glucose + H2O + 2 NAD+ <=> UDP-glucuronate + 2 NADH + 2 H+ (R00286, EC 1.1.1.22). Catalysed by UDPglucose 6-dehydrogenase: HEP75_02625.
  (R)-Lactate <=> Pyruvate. (R)-Lactate + NAD+ <=> Pyruvate + NADH + H+ (R00704, EC 1.1.1.28). Catalysed by D-lactate dehydrogenase (quinone): dld (HEP75_00040).
  Ethanol <=> Acetaldehyde. Ethanol + NADP+ <=> Acetaldehyde + NADPH + H+ (R00746, EC 1.1.1.2). Catalysed by alcohol dehydrogenase (NADP+): HEP75_00480, HEP75_01950, yahK (HEP75_03050).
  Ethanol <=> Acetaldehyde. Ethanol + NAD+ <=> Acetaldehyde + NADH + H+ (R00754, EC 1.1.1.1). Catalysed by S-(hydroxymethyl)glutathione dehydrogenase / alcohol dehydrogenase: HEP75_00788, adhC; alcohol dehydrogenase, propanol-preferring: HEP75_00033.
  D-Fructose 1-phosphate <=> Glycerone phosphate. D-Fructose 1-phosphate <=> Glycerone phosphate + D-Glyceraldehyde (R02568, EC 4.1.2.13). Catalysed by fructose-bisphosphate aldolase, class I: HEP75_00987.
  D-Glucose 1-phosphate <=> alpha-D-Glucose. D-Glucose 1-phosphate + H2O <=> alpha-D-Glucose + Orthophosphate (R00947, EC 3.1.3.10). Catalysed by glucose-1-phosphatase: HEP75_00886.
  alpha-D-Glucose <=> beta-D-Glucose (R01602, EC 5.1.3.3). Catalysed by aldose 1-epimerase: HEP75_02920.
  D-Glucono-1,5-lactone <=> D-Gluconic acid. D-Glucono-1,5-lactone + H2O <=> D-Gluconic acid (R01519, EC 3.1.1.17). Catalysed by gluconolactonase: HEP75_04289.
  beta-D-Glucose <=> beta-D-Glucose 6-phosphate. ATP + beta-D-Glucose <=> ADP + beta-D-Glucose 6-phosphate (R01600, EC 2.7.1.2). Catalysed by glucokinase: HEP75_01230, HEP75_01993.
  alpha-D-Glucose <=> alpha-D-Glucose 6-phosphate. ATP + alpha-D-Glucose <=> ADP + alpha-D-Glucose 6-phosphate (R01786, EC 2.7.1.2). Catalysed by glucokinase: HEP75_01230, HEP75_01993.
  D-Glucose 1-phosphate <=> alpha-D-Glucose 6-phosphate (R00959, EC 5.4.2.2). Catalysed by phosphomannomutase / phosphoglucomutase: HEP75_00466, xanA (HEP75_03593).
  Butanoyl-CoA <=> Crotonoyl-CoA. Butanoyl-CoA + NAD+ <=> Crotonoyl-CoA + NADH + H+ (R01171, EC 1.3.1.44). Catalysed by enoyl-[acyl-carrier protein] reductase / trans-2-enoyl-CoA reductase (NAD+): HEP75_00047.
  Benzoyl phosphate <=> Benzoate. Benzoyl phosphate + H2O <=> Benzoate + Orthophosphate (R01421, EC 3.6.1.7). Catalysed by acylphosphatase: HEP75_03313.
  D-Glucuronate <=> D-Fructuronate (R01482, EC 5.3.1.12). Catalysed by glucuronate isomerase: HEP75_04284.
  Pyridoxine <=> Pyridoxal. Pyridoxine + NADP+ <=> Pyridoxal + NADPH + H+ (R01708, EC 1.1.1.65). Catalysed by pyridoxine 4-dehydrogenase: HEP75_04292.
  Pyridoxamine <=> Pyridoxal. Pyridoxamine + H2O + Oxygen <=> Pyridoxal + Ammonia + Hydrogen peroxide (R01710, EC 1.4.3.5). Catalysed by pyridoxamine 5'-phosphate oxidase: HEP75_01284.
  Pyridoxine <=> Pyridoxal. Pyridoxine + Oxygen <=> Pyridoxal + Hydrogen peroxide (R01711, EC 1.4.3.5). Catalysed by pyridoxamine 5'-phosphate oxidase: HEP75_01284.
  L-Homoserine <=> O-Phospho-L-homoserine. ATP + L-Homoserine <=> ADP + O-Phospho-L-homoserine (R01771, EC 2.7.1.39). Catalysed by homoserine kinase: HEP75_02195.
  O-Phospho-L-homoserine <=> L-Threonine. O-Phospho-L-homoserine + H2O <=> L-Threonine + Orthophosphate (R01466, EC 4.2.3.1). Catalysed by threonine synthase: HEP75_02196.
  L-Threonine <=> Glycine. L-Threonine <=> Glycine + Acetaldehyde (R00751, EC 4.1.2.48). Catalysed by threonine aldolase: HEP75_03894.
  L-Homoserine <=> L-Aspartate 4-semialdehyde. L-Homoserine + NAD+ <=> L-Aspartate 4-semialdehyde + NADH + H+ (R01773, EC 1.1.1.3). Catalysed by homoserine dehydrogenase: HEP75_01269; bifunctional aspartokinase / homoserine dehydrogenase 1: HEP75_02194.
  L-Homoserine <=> L-Aspartate 4-semialdehyde. L-Homoserine + NADP+ <=> L-Aspartate 4-semialdehyde + NADPH + H+ (R01775, EC 1.1.1.3). Catalysed by homoserine dehydrogenase: HEP75_01269; bifunctional aspartokinase / homoserine dehydrogenase 1: HEP75_02194.
  L-Homoserine <=> O-Succinyl-L-homoserine. Succinyl-CoA + L-Homoserine <=> CoA + O-Succinyl-L-homoserine (R01777, EC 2.3.1.46). Catalysed by homoserine O-acetyltransferase/O-succinyltransferase: HEP75_01267, HEP75_01961.
  Pectin <=> Pectate. Pectin + n H2O <=> n Methanol + Pectate (R02362, EC 3.1.1.11). Catalysed by pectinesterase: HEP75_01912.
  Pectate <=> 4-(4-Deoxy-alpha-D-gluc-4-enuronosyl)-D-galacturonate. Pectate <=> 4-(4-Deoxy-alpha-D-gluc-4-enuronosyl)-D-galacturonate + Pectate (R02361, EC 4.2.2.2). Catalysed by pectate lyase: pelB (HEP75_01311), pel (HEP75_03576).
  2,4-Diketo-3-deoxy-L-fuconate <=> (S)-Lactate. 2,4-Diketo-3-deoxy-L-fuconate + H2O <=> (S)-Lactate + Pyruvate (R10691, EC 3.7.1.26). Catalysed by 2,4-didehydro-3-deoxy-L-rhamnonate hydrolase: HEP75_03966.
  D-Mannonate <=> D-Fructuronate. D-Mannonate + NAD+ <=> D-Fructuronate + NADH + H+ (R02454, EC 1.1.1.57). Catalysed by fructuronate reductase: HEP75_04307.
  epsilon-Caprolactone <=> 6-Hydroxyhexanoic acid. epsilon-Caprolactone + H2O <=> 6-Hydroxyhexanoic acid (R03751, EC 3.1.1.17). Catalysed by gluconolactonase: HEP75_04289.
  N-Succinyl-LL-2,6-diaminoheptanedioate <=> LL-2,6-Diaminoheptanedioate. N-Succinyl-LL-2,6-diaminoheptanedioate + H2O <=> Succinate + LL-2,6-Diaminoheptanedioate (R02734, EC 3.5.1.18). Catalysed by succinyl-diaminopimelate desuccinylase: HEP75_01567.
  LL-2,6-Diaminoheptanedioate <=> meso-2,6-Diaminoheptanedioate (R02735, EC 5.1.1.7). Catalysed by diaminopimelate epimerase: HEP75_00726.
  meso-2,6-Diaminoheptanedioate <=> L-Lysine. meso-2,6-Diaminoheptanedioate <=> L-Lysine + CO2 (R00451, EC 4.1.1.20). Catalysed by diaminopimelate decarboxylase: HEP75_01110; bifunctional diaminopimelate decarboxylase / aspartate kinase: HEP75_01385.
  D-Fructose <=> D-Fructose 1-phosphate. Protein N(pi)-phospho-L-histidine + D-Fructose <=> Protein histidine + D-Fructose 1-phosphate (R03232, EC 2.7.1.202). Catalysed by fructose PTS system EIIBC or EIIC component: HEP75_02046.
  2-Carboxy-2,5-dihydro-5-oxofuran-2-acetate <=> 2-Oxo-2,3-dihydrofuran-5-acetate. 2-Carboxy-2,5-dihydro-5-oxofuran-2-acetate <=> 2-Oxo-2,3-dihydrofuran-5-acetate + CO2 (R03470, EC 4.1.1.44). Catalysed by 4-carboxymuconolactone decarboxylase: HEP75_00457.
  D-Allose 6-phosphate <=> D-Allulose 6-phosphate (R09030, EC 5.3.1.6). Catalysed by ribose 5-phosphate isomerase B: HEP75_00093.
  3-Hydroxy-3-(4-methylpent-3-en-1-yl)glutaryl-CoA <=> 7-Methyl-3-oxo-6-octenoyl-CoA. 3-Hydroxy-3-(4-methylpent-3-en-1-yl)glutaryl-CoA <=> 7-Methyl-3-oxo-6-octenoyl-CoA + Acetate (R08090, EC 4.1.3.4). Catalysed by hydroxymethylglutaryl-CoA lyase: HEP75_02225.
  7-Methyl-3-oxo-6-octenoyl-CoA <=> 5-Methylhex-4-enoyl-CoA + Acetyl-CoA. 7-Methyl-3-oxo-6-octenoyl-CoA + CoA <=> 5-Methylhex-4-enoyl-CoA + Acetyl-CoA (R08091, EC 2.3.1.16). Catalysed by acetyl-CoA acyltransferase: fadA.
  (2E)-5-Methylhexa-2,4-dienoyl-CoA <=> 3-Hydroxy-5-methylhex-4-enoyl-CoA. (2E)-5-Methylhexa-2,4-dienoyl-CoA + H2O <=> 3-Hydroxy-5-methylhex-4-enoyl-CoA (R08093, EC 4.2.1.17). Catalysed by 3-hydroxyacyl-CoA dehydrogenase / enoyl-CoA hydratase / 3-hydroxybutyryl-CoA epimerase: HEP75_02890.
  3-Hydroxy-5-methylhex-4-enoyl-CoA <=> 5-Methyl-3-oxo-4-hexenoyl-CoA. 3-Hydroxy-5-methylhex-4-enoyl-CoA + NAD+ <=> 5-Methyl-3-oxo-4-hexenoyl-CoA + NADH + H+ (R08094, EC 1.1.1.35). Catalysed by 3-hydroxyacyl-CoA dehydrogenase / enoyl-CoA hydratase / 3-hydroxybutyryl-CoA epimerase: HEP75_02890.
  5-Methyl-3-oxo-4-hexenoyl-CoA <=> 3-Methylcrotonyl-CoA. 5-Methyl-3-oxo-4-hexenoyl-CoA + CoA <=> 3-Methylcrotonyl-CoA + Acetyl-CoA (R08095, EC 2.3.1.16). Catalysed by acetyl-CoA acyltransferase: fadA.
  O-Phospho-L-serine <=> 3-Phosphonooxypyruvate. O-Phospho-L-serine + 2-Oxoglutarate <=> 3-Phosphonooxypyruvate + L-Glutamate (R04173, EC 2.6.1.52). Catalysed by phosphoserine aminotransferase: HEP75_02550.
  2,3,4,5-Tetrahydrodipicolinate <=> (2S,4S)-4-Hydroxy-2,3,4,5-tetrahydrodipicolinate. 2,3,4,5-Tetrahydrodipicolinate + NAD+ + H2O <=> (2S,4S)-4-Hydroxy-2,3,4,5-tetrahydrodipicolinate + NADH + H+ (R04198, EC 1.17.1.8). Catalysed by 4-hydroxy-tetrahydrodipicolinate reductase: HEP75_02236.
  2,3,4,5-Tetrahydrodipicolinate <=> (2S,4S)-4-Hydroxy-2,3,4,5-tetrahydrodipicolinate. 2,3,4,5-Tetrahydrodipicolinate + NADP+ + H2O <=> (2S,4S)-4-Hydroxy-2,3,4,5-tetrahydrodipicolinate + NADPH + H+ (R04199, EC 1.17.1.8). Catalysed by 4-hydroxy-tetrahydrodipicolinate reductase: HEP75_02236.
  2,3,4,5-Tetrahydrodipicolinate <=> N-Succinyl-2-L-amino-6-oxoheptanedioate. Succinyl-CoA + 2,3,4,5-Tetrahydrodipicolinate + H2O <=> CoA + N-Succinyl-2-L-amino-6-oxoheptanedioate (R04365, EC 2.3.1.117). Catalysed by 2,3,4,5-tetrahydropyridine-2,6-dicarboxylate N-succinyltransferase: HEP75_01565.
  N-Succinyl-LL-2,6-diaminoheptanedioate <=> N-Succinyl-2-L-amino-6-oxoheptanedioate. N-Succinyl-LL-2,6-diaminoheptanedioate + 2-Oxoglutarate <=> N-Succinyl-2-L-amino-6-oxoheptanedioate + L-Glutamate (R04475, EC 2.6.1.17). Catalysed by acetylornithine/N-succinyldiaminopimelate aminotransferase: HEP75_00885.
  Parathion <=> Paraoxon. Parathion + [Reduced NADPH---hemoprotein reductase] + Oxygen <=> Paraoxon + [Oxidized NADPH---hemoprotein reductase] + Sulfur + H2O (R05259, EC 1.14.14.1). Catalysed by cytochrome P450 / NADPH-cytochrome P450 reductase: cypB (HEP75_00654).
  trans-3-Chloro-2-propene-1-ol <=> trans-3-Chloroallyl aldehyde. trans-3-Chloro-2-propene-1-ol + NAD+ <=> trans-3-Chloroallyl aldehyde + NADH + H+ (R05233, EC 1.1.1.1). Catalysed by S-(hydroxymethyl)glutathione dehydrogenase / alcohol dehydrogenase: HEP75_00788, adhC; alcohol dehydrogenase, propanol-preferring: HEP75_00033.
  cis-3-Chloro-2-propene-1-ol <=> cis-3-Chloroallyl aldehyde. cis-3-Chloro-2-propene-1-ol + NAD+ <=> cis-3-Chloroallyl aldehyde + NADH + H+ (R05234, EC 1.1.1.1). Catalysed by S-(hydroxymethyl)glutathione dehydrogenase / alcohol dehydrogenase: HEP75_00788, adhC; alcohol dehydrogenase, propanol-preferring: HEP75_00033.
  Benzoylacetyl-CoA <=> Benzoyl-CoA. Benzoylacetyl-CoA + CoA <=> Benzoyl-CoA + Acetyl-CoA (R05506, EC 2.3.1.16). Catalysed by acetyl-CoA acyltransferase: fadA.
  D-Mannonate <=> 2-Dehydro-3-deoxy-D-gluconate. D-Mannonate <=> 2-Dehydro-3-deoxy-D-gluconate + H2O (R05606, EC 4.2.1.8). Catalysed by mannonate dehydratase: rspA (HEP75_04310).
  1-Hydroxymethylnaphthalene <=> 1-Naphthaldehyde. 1-Hydroxymethylnaphthalene + NAD+ <=> 1-Naphthaldehyde + NADH + H+ (R06917, EC 1.1.1.1). Catalysed by S-(hydroxymethyl)glutathione dehydrogenase / alcohol dehydrogenase: HEP75_00788, adhC; alcohol dehydrogenase, propanol-preferring: HEP75_00033.
  (2-Naphthyl)methanol <=> 2-Naphthaldehyde. (2-Naphthyl)methanol + NAD+ <=> 2-Naphthaldehyde + NADH + H+ (R06927, EC 1.1.1.1). Catalysed by S-(hydroxymethyl)glutathione dehydrogenase / alcohol dehydrogenase: HEP75_00788, adhC; alcohol dehydrogenase, propanol-preferring: HEP75_00033.
  2-Phenylacetamide <=> Phenylacetic acid. 2-Phenylacetamide + H2O <=> Phenylacetic acid + Ammonia (R02540, EC 3.5.1.4). Catalysed by amidase: HEP75_03249.
  Benzamide <=> Benzoate. Benzamide + H2O <=> Benzoate + Ammonia (R05590, EC 3.5.1.4). Catalysed by amidase: HEP75_03249.
  L-Fucose <=> L-Fucono-1,5-lactone. L-Fucose + NAD+ <=> L-Fucono-1,5-lactone + NADH + H+ (R08926, EC 1.1.1.122). Catalysed by D-threo-aldose 1-dehydrogenase: HEP75_03969.
  L-Fucono-1,5-lactone <=> L-Fuconate. L-Fucono-1,5-lactone + H2O <=> L-Fuconate (R10689, EC 3.1.1.120). Catalysed by L-fucono-1,5-lactonase: HEP75_03968.
  L-Fuconate <=> 2-Dehydro-3-deoxy-L-fuconate. L-Fuconate <=> 2-Dehydro-3-deoxy-L-fuconate + H2O (R03688, EC 4.2.1.68). Catalysed by L-fuconate dehydratase: HEP75_03965.
  2-Dehydro-3-deoxy-L-fuconate <=> 2,4-Diketo-3-deoxy-L-fuconate. 2-Dehydro-3-deoxy-L-fuconate + NAD+ <=> 2,4-Diketo-3-deoxy-L-fuconate + NADH + H+ (R10690, EC 1.1.1.434). Catalysed by 2-dehydro-3-deoxy-L-fuconate 4-dehydrogenase: HEP75_03967.
  Oxamate <=> Ammonia + Oxalate. Oxamate + H2O <=> Oxalate + Ammonia (R11617, EC 3.5.1.126). Catalysed by oxamate amidohydrolase: HEP75_00997.
  3,24-Dioxocholest-4-en-26-oyl-CoA <=> 3-Oxochol-4-en-24-oyl-CoA. 3,24-Dioxocholest-4-en-26-oyl-CoA + CoA <=> 3-Oxochol-4-en-24-oyl-CoA + Propanoyl-CoA (R13467, EC 2.3.1.16). Catalysed by acetyl-CoA acyltransferase: fadA.
  3,22-Dioxochol-4-en-24-oyl-CoA <=> 3-Oxopregnene-20-carboxyl-CoA. 3,22-Dioxochol-4-en-24-oyl-CoA + CoA <=> 3-Oxopregnene-20-carboxyl-CoA + Acetyl-CoA (R13471, EC 2.3.1.16). Catalysed by acetyl-CoA acyltransferase: fadA.
  3-[(3aS,4S,5R,7aS)-5-Hydroxy-7a-methyl-1-oxooctahydro-1H-inden-4-yl]-3-oxopropanoyl-CoA <=> (3aS,4S,5R,7aS)-5-Hydroxy-7a-methyl-1-oxooctahydro-1H-indene-4-carboxyl-CoA + Acetyl-CoA. 3-[(3aS,4S,5R,7aS)-5-Hydroxy-7a-methyl-1-oxooctahydro-1H-inden-4-yl]-3-oxopropanoyl-CoA + CoA <=> (3aS,4S,5R,7aS)-5-Hydroxy-7a-methyl-1-oxooctahydro-1H-indene-4-carboxyl-CoA + Acetyl-CoA (R13479, EC 2.3.1.16). Catalysed by acetyl-CoA acyltransferase: fadA.
  9-Carboxy-6-methyl-3,7-dioxononanoyl-CoA <=> 7-Carboxy-4-methyl-5-oxoheptanoyl-CoA. 9-Carboxy-6-methyl-3,7-dioxononanoyl-CoA + CoA <=> 7-Carboxy-4-methyl-5-oxoheptanoyl-CoA + Acetyl-CoA (R13483, EC 2.3.1.16). Catalysed by acetyl-CoA acyltransferase: fadA.

[Other genes on the map]
  kduI (HEP75_00091): (GenBank) 5-keto-4-deoxyuronate isomerase [K01815; EC 5.3.1.17]
  HEP75_03964: L-rhamnose mutarotase [K29028; EC 5.1.3.29]

Name of this pathway: Microbial metabolism in diverse environments - Xanthomonas sp. SI
KEGG pathway xai01120

[Modules complete in this genome]
  Pentose phosphate pathway (Pentose phosphate cycle) (M00004)
  Pentose phosphate pathway, oxidative phase, glucose-6P => ribulose-5P (M00006)
  Pentose phosphate pathway, non-oxidative phase, fructose-6P => ribose-5P (M00007)
  Entner-Doudoroff pathway, glucose-6P => glyceraldehyde-3P + pyruvate (M00008)
  Assimilatory sulfate reduction, sulfate => H2S (M00176)
  Assimilatory nitrate reduction, nitrate => ammonia (M00531)
  CAM (Crassulacean acid metabolism), dark (M00168)
  Methylcitrate cycle (M00982)
